Peptidoglycan Biosynthesis|Peptidoglycan Biosynthesis 2 in an organism or community that the file does not name
Subsystem of MEint3119Balanced (celawson87/reverseEcology), a genome-scale metabolic model of an organism or community that the file does not name. It holds 7 reactions and 5 genes.

- ATP + L-Alanine + UDP-MurNAc → ADP + H+ + Phosphate + UDP-N-acetylmuramoyl-L-alanine in the cytoplasm. UDP-N-acetylmuramate:L-alanine ligase (ADP-forming) (EC 6.3.2.8), encoded by kb|g.236114.CDS.374.
- ATP + UDP-N-acetylmuramoyl-L-alanine + D-Glutamate → ADP + H+ + Phosphate + UDP-N-acetylmuramoyl-L-alanyl-D-glutamate in the cytoplasm. UDP-N-acetylmuramoyl-L-alanine:D-glutamate ligase(ADP-forming) (EC 6.3.2.9), encoded by kb|g.236114.CDS.377.
- Undecaprenylphosphate + UDP-N-acetylmuramoyl-L-alanyl-D-glutamyl-6-carboxy-L-lysyl-D-alanyl- D-alanine ⇌ UMP + Undecaprenyl-diphospho-N-acetylmuramoyl-L-alanyl-D-glutamyl-meso-2-6-diaminopimeloyl-D-alanyl-D-alanine in the cytoplasm. UDPMurAc(oyl-L-Ala-D-gamma-Glu-L-Lys-D-Ala-D-Ala):undecaprenyl- (EC 2.7.8.13), encoded by kb|g.236114.CDS.378.
- Undecaprenylphosphate + UDPMurAc(oyl-L-Ala-D-gamma-Glu-L-Lys-D-Ala-D-Ala) ⇌ UMP + MurAc(oyl-L-Ala-D-gamma-Glu-L-Lys-D-Ala-D-Ala)-diphospho- undecaprenol in the cytoplasm. UDPMurAc(oyl-L-Ala-D-gamma-Glu-L-Lys-D-Ala-D-Ala):undecaprenyl- (EC 2.7.8.13), encoded by kb|g.236114.CDS.378.
- UDP-N-acetylglucosamine + MurAc(oyl-L-Ala-D-gamma-Glu-L-Lys-D-Ala-D-Ala)-diphospho- undecaprenol ⇌ UDP + Undecaprenyl-diphospho-N-acetylmuramoyl-(N-acetylglucosamine)-L-alanyl-gamma-D-glutamyl-L-lysyl-D-alanyl-D-alanine in the cytoplasm. UDP-N-acetylglucosamine-N-acetylmuramyl-(pentapeptide)pyrophosphoryl-undecaprenol N-acetylglucosamine transferase (EC 2.4.1.227), encoded by kb|g.236114.CDS.375.
- UDP-N-acetylglucosamine + Undecaprenyl-diphospho-N-acetylmuramoyl-L-alanyl-D-glutamyl-meso-2-6-diaminopimeloyl-D-alanyl-D-alanine ⇌ UDP + Undecaprenyl-diphospho-N-acetylmuramoyl--N-acetylglucosamine-L-ala-D-glu-meso-2-6-diaminopimeloyl-D-ala-D-ala in the cytoplasm. UDP-N-acetylglucosamine-N-acetylmuramyl-(pentapeptide)pyrophosphoryl-undecaprenol N-acetylglucosamine transferase (EC 2.4.1.227), encoded by kb|g.236114.CDS.375.
- ATP + 2 D-Alanine → ADP + H+ + Phosphate + Ala-Ala in the cytoplasm. D-AlanineD-Alanine ligase (ADP-forming) (EC 6.3.2.4), encoded by kb|g.236114.CDS.169.

Genes: kb|g.236114.CDS.374, kb|g.236114.CDS.377, kb|g.236114.CDS.375, kb|g.236114.CDS.378, kb|g.236114.CDS.169